One subsystem of coefficient_update (AzizBenA/iABA974_SoF1_GEM), a genome-scale metabolic model of an organism or community that the file does not name: 6 reactions and 6 genes.
The model file names no subsystems; reactions are grouped by the subsystem or pathway that their identifiers have in BiGG, VMH, KEGG or MetaCyc, so a group may be only a fragment of its pathway.

1. Ferric dicitrate chelation
   2 Citrate + Iron (Fe3+) <=> Fe(III)dicitrate  (cytosol)
   Genes: none (spontaneous)

2. Ferric dicitrate reductase  fmn
   2 Fe(III)dicitrate + Reduced FMN => 4 Citrate + 2 Fe2+ + FMN + 2 H+  (cytosol)
   Genes: AAFOLC_10165

3. Ferrypioverdine  Pputida specific  Ton dependent transport
   Ferrypyoverdine P putida KT2440 specific [extracellular space] + H+ [periplasm] => Ferrypyoverdine P putida KT2440 specific [periplasm] + H+ [cytosol]
   Genes: AAFOLC_15875 and AAFOLC_15880

4. Ferrypyoverdine  dissociation reduction  Pputida specific
   2 Ferrypyoverdine P putida KT2440 specific + Reduced pyrroloquinoline-quinone <=> 2 Fe2+ + 2 H+ + Pyrroloquinoline-quinone + 2 Pyoverdine P putida specific  (periplasm)

5. Pyoverdine export system
   ATP [cytosol] + H2O [cytosol] + Pyoverdine P putida specific [periplasm] => ADP [cytosol] + H+ [cytosol] + Phosphate [cytosol] + Pyoverdine P putida specific [extracellular space]
   Genes: AAFOLC_08690 and AAFOLC_18200 and AAFOLC_18205

6. Ferripyoverdine complex formation  P putida KT2440 specific
   Iron (Fe3+) + Pyoverdine P putida specific <=> Ferrypyoverdine P putida KT2440 specific  (extracellular space)
   Genes: none (spontaneous)

Genes: AAFOLC_10165, AAFOLC_15875, AAFOLC_15880, AAFOLC_08690, AAFOLC_18200, AAFOLC_18205

Subsystem: Iron uptake and metabolism